One carbon pool by folate in Campylobacter fetus subsp. fetus
Subsystem of 32019.101 (emmamglass/PATHGENN), a genome-scale metabolic model of Campylobacter fetus subsp. fetus. It holds 8 reactions and 9 genes.
The model file names no subsystems; reactions are grouped by the subsystem or pathway that their identifiers have in BiGG, VMH, KEGG or MetaCyc, so a group may be only a fragment of its pathway.
Identifiers like cft:CFF04554_0493 are KEGG genes, often of other species, which seem to stand in for this genome's matching genes.

1. 5-Formyltetrahydrofolate Cyclo-Ligase, EC 6.3.3.2
   5-Formyltetrahydrofolate + ATP → 5-10-Methenyltetrahydrofolate + ADP + Phosphate  (cytosol)
   Genes: cft:CFF04554_0493

2. N2-Formyl-N1-(5-phospho-D-ribosyl)glycinamide formyltransferase, EC 2.1.2.2
   N-Formyl-GAR + 2 H+ + Tetrahydrofolate ⇌ GAR + H2O + 5-10-Methenyltetrahydrofolate  (cytosol)
   Genes: pmc:P9515_10891 or cff:CFF8240_1687

3. Methenyltetrahydrofolate Cyclohydrolase, EC 3.5.4.9
   H+ + 10-Formyltetrahydrofolate ⇌ H2O + 5-10-Methenyltetrahydrofolate  (cytosol)
   Genes: cff:CFF8240_1174

4. Methylenetetrahydrofolate Dehydrogenase (Nadp+), EC 1.5.1.5
   NADPH + 5-10-Methenyltetrahydrofolate ⇌ NADP + 5-10-Methylenetetrahydrofolate  (cytosol)
   Genes: cff:CFF8240_1174

5. 5-Methyltetrahydrofolate:Nad+ Oxidoreductase, EC 1.5.1.20
   NADH + H+ + 5-10-Methylenetetrahydrofolate ⇌ NAD + 5-Methyltetrahydrofolate  (cytosol)
   Genes: cfz:CSG_11110

6. 5,10-methylenetetrahydrofolate reductase (FADH)-(NADP), EC 1.5.1.20
   NADPH + H+ + 5-10-Methylenetetrahydrofolate ⇌ NADP + 5-Methyltetrahydrofolate  (cytosol)
   Genes: cfz:CSG_11110

7. 10-Formyltetrahydrofolate:L-methionyl-tRNA N-formyltransferase, EC 2.1.2.9
   10-Formyltetrahydrofolate + L-Methionyl-tRNA ⇌ H+ + Tetrahydrofolate + N-Formylmethionyl-tRNA  (cytosol)
   Genes: cff:CFF8240_1534 or cft:CFF04554_1606 or esi:Exig_1926

8. Formate--Tetrahydrofolate Ligase, EC 6.3.4.3
   ATP + Formate + Tetrahydrofolate ⇌ ADP + Phosphate + 10-Formyltetrahydrofolate  (cytosol)
   Genes: asac:ATHSA_0965